One subsystem of Gut microbiome atlas model msp_0517, a genome-scale metabolic model of Bacteroidales bacterium H10 (metagenomic species pangenome msp_0517): 14 reactions.
The model file names no subsystems; reactions are grouped by the subsystem or pathway that their identifiers have in BiGG, VMH, KEGG or MetaCyc, so a group may be only a fragment of its pathway.

1. Acetate:CoA ligase (AMP-forming), EC 6.2.1.1
   ATP + CoA + Acetate + H+ => PPi + AMP + Acetyl-CoA  (cytosol)

2. acetyl-CoA:enzyme N6-(dihydrolipoyl)lysine S-acetyltransferase, EC 2.3.1.12
   Acetyl-CoA + Dihydrolipoamide <=> CoA + S-Acetyldihydrolipoamide  (cytosol)

3. ATP:oxaloacetate carboxy-lyase (transphosphorylating), EC 4.1.1.49
   ATP + Oxaloacetate + H+ => ADP + CO2 + Phosphoenolpyruvate  (cytosol)

4. ATP:pyruvate O2-phosphotransferase, EC 2.7.1.40
   ADP + Phosphoenolpyruvate => ATP + Pyruvate  (cytosol)

5. pyruvate:ferredoxin 2-oxidoreductase (CoA-acetylating), EC 1.2.7.1
   CoA + Pyruvate + 2 Oxidizedferredoxin => CO2 + Acetyl-CoA + 2 H+ + 2 Reducedferredoxin  (cytosol)

6. 2-Phospho-D-glycerate hydro-lyase, EC 4.2.1.11
   2-Phospho-D-glycerate <=> H2O + Phosphoenolpyruvate  (cytosol)

7. alpha-D-Glucose 1-phosphate 1,6-phosphomutase, EC 5.4.2.2, 5.4.2.5
   Glucose-1-phosphate <=> D-glucose-6-phosphate  (cytosol)

8. alpha-D-Glucose 6-phosphate ketol-isomerase, EC 5.1.3.15, 5.3.1.9
   D-glucose-6-phosphate <=> beta-D-Glucose 6-phosphate  (cytosol)

9. beta-D-Glucose 6-phosphate ketol-isomerase, EC 5.3.1.9
   beta-D-Glucose 6-phosphate <=> D-fructose-6-phosphate  (cytosol)

10. D-Glyceraldehyde-3-phosphate ketol-isomerase, EC 5.3.1.1
   Glyceraldehyde3-phosphate <=> Glycerone-phosphate  (cytosol)

11. D-Glyceraldehyde-3-phosphate:NAD+ oxidoreductase(phosphorylating), EC 1.2.1.12, 1.2.1.13, 1.2.1.59
   NAD + Phosphate + Glyceraldehyde3-phosphate <=> NADH + 1,3-Bisphospho-D-glycerate  (cytosol)

12. 2-Phospho-D-glycerate 2,3-phosphomutase, EC 5.4.2.1, 5.4.2.4
   2-Phospho-D-glycerate <=> 3-Phosphoglycerate  (cytosol)

13. alpha-D-Glucose 1-epimerase, EC 5.1.3.3
   D-Glucose <=> beta-D-Glucose  (cytosol)

14. ATP:D-glucose 6-phosphotransferase, EC 2.7.1.1, 2.7.1.2
   ATP + beta-D-Glucose => ADP + beta-D-Glucose 6-phosphate  (cytosol)

Subsystem: Glycolysis / Gluconeogenesis